CoA synthesis in Enterococcus faecium 1230933
Subsystem of AGORA2 Enterococcus faecium 1230933, a genome-scale metabolic model of Enterococcus faecium 1230933, version 2.01. It holds 12 reactions and 13 genes.

1. acyl-carrier protein synthase (ACPS1), EC 2.7.8.7
   apoprotein + CoA => acyl carrier protein + H+ + adenosine 3,5-bismonophosphate(4-)  (cytosol)
   Genes: EFPG_RS04680
   MetaNetX MNXR81542

2. ATP:Pantothenate 4-Phosphotransferase (r0578), EC 2.7.1.33
   ATP + pantetheine <=> ADP + H+ + Pantetheine 4-phosphate  (cytosol)
   Genes: 565656.3.1089_7.peg
   MetaNetX MNXR5843

3. Phosphopantetheine Adenylyltransferase (Ec 2.7.7.3) (PTPAT)
   ATP + H+ + Pantetheine 4-phosphate => Dephospho-CoA + Diphosphate  (cytosol)
   Genes: 565656.3.76_15.peg
   MetaNetX MNXR4514

4. Dephospho Coenzyme A Kinase (DPCOAK), EC 2.7.1.24
   ATP + Dephospho-CoA => ADP + CoA + H+  (cytosol)
   Genes: 565656.3.386_12.peg
   Rhea 18248; KEGG R00130; MetaNetX MNXR97762

5. 2 dehydropantoate formaldehyde lyase 3 methyl 2 oxobutanoate forming (2DHPL)
   2-Dehydropantoate <=> 3-methyl-2-oxobutanoate + formaldehyde  (cytosol)
   Genes: EFPG_RS00940
   MetaNetX MNXR7147

6. 3-methyl-2-oxobutanoate hydroxymethyltransferase (MOHMT), EC 2.1.2.11
   3-methyl-2-oxobutanoate + H2O + 5,10-Methylenetetrahydrofolate => 2-Dehydropantoate + 5,6,7,8-Tetrahydrofolate  (cytosol)
   Genes: 565656.3.2591.peg
   MetaNetX MNXR3626

7. 2-dehydropantoate 2-reductase (DPR), EC 1.1.1.169
   2-Dehydropantoate + H+ + NADPH => NADP+ + (R)-Pantoate  (cytosol)
   Genes: 565656.3.1558.peg or 565656.3.886.peg

8. pantothenate synthase (PANTS), EC 6.3.2.1
   beta-alanine + ATP + (R)-Pantoate => AMP + H+ + (R)-Pantothenate + Diphosphate  (cytosol)
   Genes: 565656.3.2592.peg
   MetaNetX MNXR4088

9. Pantothenate Kinase (PNTK), EC 2.7.1.33
   ATP + (R)-Pantothenate => D-4-Phosphopantothenate + ADP + H+  (cytosol)
   Genes: 565656.3.1089_7.peg
   Rhea 16376; KEGG R03018; MetaNetX MNXR103050

10. Phosphopantothenate-Cysteine Ligase (PPNCL3), EC 6.3.2.-, 6.3.2.5
   D-4-Phosphopantothenate + ATP + L-cysteine => N-((R)-4-Phosphopantothenoyl)-L-cysteine + AMP + H+ + Diphosphate  (cytosol)
   Genes: EFPG_RS06795 or EFPG_RS06800
   Rhea 25159; KEGG R04230; MetaNetX MNXR103120

11. Phosphopantothenoylcysteine Decarboxylase (PPCDC), EC 4.1.1.36
   N-((R)-4-Phosphopantothenoyl)-L-cysteine + H+ => CO2 + Pantetheine 4-phosphate  (cytosol)
   Genes: 565656.3.1176.peg
   Rhea 16796; KEGG R03269; MetaNetX MNXR103098

12. (R)-4-Phosphopantothenate:L-Cysteine Ligase Ec:6.3.2.5 (r0671)
   D-4-Phosphopantothenate + CTP + L-cysteine => N-((R)-4-Phosphopantothenoyl)-L-cysteine + CMP + H+ + Diphosphate  (cytosol)
   Genes: 565656.3.1177.peg
   MetaNetX MNXR4400

Genes: EFPG_RS00940, EFPG_RS04680, 565656.3.386_12.peg, 565656.3.1558.peg, 565656.3.886.peg, 565656.3.2591.peg, 565656.3.2592.peg, 565656.3.1089_7.peg, 565656.3.1176.peg, EFPG_RS06795, EFPG_RS06800, 565656.3.76_15.peg, 565656.3.1177.peg